Nucleotide salvage pathway in Streptococcus pneumoniae GA13494
Subsystem of AGORA2 Streptococcus pneumoniae GA13494, a genome-scale metabolic model of Streptococcus pneumoniae GA13494, version 2.01. It holds 4 reactions and 4 genes.

1. Adenine Phosphoribosyltransferase, EC 2.4.2.7, 2.4.2.8
   Adenine + 5-Phospho-alpha-D-ribose 1-diphosphate → AMP + Diphosphate  (cytosol)
   Genes: SPAR31_RS12155
   Rhea 16612; KEGG R00190; MetaNetX MNXR95482

2. Guanine Phosphoribosyltransferase, EC 2.4.2.22, 2.4.2.7, 2.4.2.8
   Guanine + 5-Phospho-alpha-D-ribose 1-diphosphate → GMP + Diphosphate  (cytosol)
   Genes: SPAR31_RS13825
   Rhea 25427; KEGG R01229; MetaNetX MNXR100409

3. Hypoxanthine Phosphoribosyltransferase (Hypoxanthine), EC 2.4.2.8
   Hypoxanthine + 5-Phospho-alpha-D-ribose 1-diphosphate → IMP + Diphosphate  (cytosol)
   Genes: SPAR31_RS13825
   Rhea 17976; KEGG R01132; MetaNetX MNXR100752

4. uracil phosphoribosyltransferase, EC 2.4.2.9
   5-Phospho-alpha-D-ribose 1-diphosphate + uracil → Diphosphate + UMP  (cytosol)
   Genes: (SPAR31_RS10295 or SPAR31_RS07785) and SPAR31_RS10295
   KEGG R00966; MetaNetX MNXR105142